C_beijerinckii_791 (DriesClose/Validation-PaRMMoSaHN): butanol and isobutanol biosynthesis (engineered)
Organism: an organism or community that the file does not name
22 reactions and 17 genes.

reaction | equation | compartment | EC | gene rule | PMID
pyruvate:thiamin diphosphate acetaldehydetransferase (decarboxylating) | H+ + Pyruvate + TPP => CO2 + 2-Hydroxyethyl-ThPP | cytosol | 2.2.1.6, 4.1.3.18 | HFBJIN_01255 and (HFBJIN_01280 or HFBJIN_13655 or HFBJIN_14085 or HFBJIN_14845) | -
Ethanol:NAD+ oxidoreductase | NAD + Ethanol <=> H+ + NADH + Acetaldehyde | cytosol | 1.1.1.1 | HFBJIN_01535 or HFBJIN_08115 | -
(2R,3S)-3-methylmalate:NAD+ oxidoreductase | NAD + D-erythro-3-Methylmalate => CO2 + NADH + 2-Oxobutyrate | cytosol | 1.1.1.85 | HFBJIN_01275 | -
Glycerol:NAD+ oxidoreductase | NAD + Glycerol <=> H+ + NADH + D-Glyceraldehyde | cytosol | 1.1.1.1 | HFBJIN_01535 or HFBJIN_08115 or HFBJIN_18060 or HFBJIN_19080 | -
Retinol:NAD+ oxidoreductase | NAD + Retinol <=> H+ + NADH + Retinal | cytosol | 1.1.1.1 | HFBJIN_01535 or HFBJIN_08115 or HFBJIN_17920 | -
Propane-1,3-diol:NAD+ 1-oxidoreductase | H+ + NADH + Propanal <=> NAD + Optal | cytosol | 1.1.1.1 | HFBJIN_01535 or HFBJIN_08115 or HFBJIN_08875 or HFBJIN_10030 or HFBJIN_11365 or HFBJIN_12605 or HFBJIN_22385 or HFBJIN_23140 | -
Phenylethylalcohol:NAD+ oxidoreductase | NAD + 2-phenylethanol <=> H+ + NADH + alpha-Tolualdehyde | cytosol | 1.1.1.1 | HFBJIN_01535 or HFBJIN_08115 | -
(3S)-3-Methyl-2-oxopentanoate carboxy-lyase | H+ + 3MOP => CO2 + 2-Methylbutanal | cytosol | 4.1.1.72 | - | -
4-Hydroxyphenylethanol:NAD+ oxidoreductase | NAD + Tyrosol <=> H+ + NADH + 4-Hydroxyphenylacetaldehyde | cytosol | 1.1.1.1 | HFBJIN_01535 or HFBJIN_08115 | -
3-Isopropylmalate:NAD+ oxidoreductase | NAD + 3-Isopropylmalate <=> H+ + NADH + 2-isopropyl-3-oxosuccinate | cytosol | 1.1.1.85 | HFBJIN_01275 | -
rxn03282 | NAD + 5beta-Cholestane-3alpha,7alpha,26-triol <=> H+ + NADH + 3alpha,7alpha-Dihydroxy-5beta-cholestan-26-al | cytosol | 1.1.1.1 | HFBJIN_01535 or HFBJIN_08115 | -
3,4-Dihydroxyphenylethyleneglycol:NAD+ oxidoreductase | NAD + 3,4-Dihydroxyphenylethyleneglycol <=> H+ + NADH + 3,4-Dihydroxymandelaldehyde | cytosol | 1.1.1.1 | HFBJIN_01535 or HFBJIN_08115 | -
3-Methylbutanol:NAD(P) oxidoreductase | NAD + Isoamyl alcohol <=> H+ + NADH + 3-Methylbutanal | cytosol | 1.1.1.1 | HFBJIN_01535 or HFBJIN_08115 | -
1-hydroxymethylnaphthalene:NAD+ oxidoreductase | NAD + 1-Naphthalenemethanol <=> H+ + NADH + 1-Naphthaldehyde | cytosol | 1.1.1.1 | HFBJIN_01535 or HFBJIN_08115 | -
(2-naphthyl)methanol:NAD+ oxidoreductase | NAD + (2-Naphthyl)methanol <=> H+ + NADH + 2-Naphthaldehyde | cytosol | 1.1.1.1 | HFBJIN_01535 or HFBJIN_08115 | -
Trichloroethanol:NAD+ oxidoreductase | H+ + NADH + Chloral hydrate => H2O + NAD + Trichloroethanol | cytosol | 1.1.1.1 | HFBJIN_01535 or HFBJIN_08115 | -
3-isopropylmalate dehydrogenase | NAD + 3-Isopropylmalate => CO2 + NADH + 4MOP | cytosol | 1.1.1.85 | HFBJIN_01275 | -
alcophosphamide:NAD+ oxidoreductase | H+ + NADH + Aldophosphamide <=> NAD + Alcophosphamide | cytosol | 1.1.1.1 | HFBJIN_01535 or HFBJIN_08115 | -
2-phenyl-1,3-propanediol monocarbamate:NAD+ oxidoreductase | NAD + 2-Phenyl-1,3-propanediol monocarbamate <=> H+ + NADH + 3-Carbamoyl-2-phenylpropionaldehyde | cytosol | 1.1.1.1 | HFBJIN_01535 or HFBJIN_08115 | -
4-hydroxy-5-phenyltetrahydro-1,3-oxazin-2-one:NAD+ oxidoreductase | NAD + 4-Hydroxy-5-phenyltetrahydro-1,3-oxazin-2-one <=> H+ + NADH + 5-Phenyl-1,3-oxazinane-2,4-dione | cytosol | 1.1.1.1 | HFBJIN_01535 or HFBJIN_08115 | -
trans-3-Chloro-2-propene-1-ol:NAD+ oxidoreductase | NAD + trans-3-Chloro-2-propene-1-ol <=> H+ + NADH + 3-Chloroallyl aldehyde | cytosol | 1.1.1.1 | HFBJIN_01535 or HFBJIN_08115 | -
cis-3-Chloro-2-propene-1-ol:NAD+ oxidoreductase | NAD + cis-3-Chloro-2-propene-1-ol <=> H+ + NADH + cis-3-Chloroallyl aldehyde | cytosol | 1.1.1.1 | HFBJIN_01535 or HFBJIN_08115 | -

Genes: HFBJIN_01255, HFBJIN_01280, HFBJIN_13655, HFBJIN_14085, HFBJIN_14845, HFBJIN_01535, HFBJIN_08115, HFBJIN_01275, HFBJIN_18060, HFBJIN_19080, HFBJIN_17920, HFBJIN_08875, HFBJIN_10030, HFBJIN_11365, HFBJIN_12605, HFBJIN_22385, HFBJIN_23140